Glycolate, glyoxylate interconversions in Paramagnetospirillum magneticum
Subsystem of Magnetospirillum magneticum AMB-1 SEED model (ModelSEED/ProjectNotebooks), a genome-scale metabolic model of Paramagnetospirillum magneticum. It holds 4 reactions and 1 gene.

1. D-Glycerate:NADP+ 2-oxidoreductase (rxn01011), EC 1.1.1.26
   NAD + Glycerate ⇌ NADH + H+ + Hydroxypyruvate  (cytosol)
   Genes: peg.193

2. D-Glycerate:NADP+ 2-oxidoreductase (rxn01013), EC 1.1.1.79
   NADP + Glycerate ⇌ NADPH + H+ + Hydroxypyruvate  (cytosol)
   Genes: peg.193

3. Glycolate:NAD+ oxidoreductase (rxn00512), EC 1.1.1.26
   NAD + Glycolate ⇌ NADH + Glyoxalate + H+  (cytosol)
   Genes: peg.193

4. Glycolate:NADP+ oxidoreductase (rxn00324), EC 1.1.1.79
   NADP + Glycolate ⇌ NADPH + Glyoxalate + H+  (cytosol)
   Genes: peg.193